beta-Alanine metabolism in [Ruminococcus] lactaris
Subsystem of 46228.9 (emmamglass/ProbioticsAndWomensHealth), a genome-scale metabolic model of [Ruminococcus] lactaris. It holds 4 reactions and 6 genes.
The model file names no subsystems; reactions are grouped by the subsystem or pathway that their identifiers have in BiGG, VMH, KEGG or MetaCyc, so a group may be only a fragment of its pathway.
The model names genes by KEGG entries, such as sme:SMa0151. These are probably homologs, not this organism's own genes.

- Malonyl-CoA + H+ → CO2 + Acetyl-CoA in the cytosol. Malonyl-CoA Decarboxylase (EC 4.1.1.9), encoded by sme:SMa0151.
- L-Aspartate + H+ → beta-Alanine + CO2 in the cytosol. L-Aspartate 1-Carboxy-Lyase (Beta-Alanine-Forming) (EC 4.1.1.11, 4.1.1.15), encoded by euc:EC1_20090 or rum:CK1_24080.
- ATP + beta-Alanine + Pantoate → PAN + PPi + AMP + 2 H+ in the cytosol. Pantoate:Beta-Alanine Ligase (Amp-Forming) (EC 6.3.2.1), encoded by rum:CK1_24070 or euc:EC1_20080.
- 3-Aminopropanal + H2O + NAD ⇌ NADH + 2 H+ + beta-Alanine in the cytosol. 3-aminopropanal:NAD+ oxidoreductase (EC 1.2.1.-, 1.2.1.19, 1.2.1.3), encoded by aarg:Aargi30884_10040.

Genes: sme:SMa0151, euc:EC1_20090, rum:CK1_24080, rum:CK1_24070, euc:EC1_20080, aarg:Aargi30884_10040